Cardiolipin Biosynthesis CL(18:2(9Z,12Z)/14:0/18:0/22:5(7Z,10Z,13Z,16Z,19Z)) (SMP0216680)

Organism: Homo sapiens
Category: Metabolic

Summary
Cardiolipin (CL) is an important component of the inner mitochondrial membrane where it constitutes about 20% of the total lipid composition. It is essential for the optimal function of numerous enzymes that are involved in mitochondrial energy metabolism (Wikipedia). Cardiolipin biosynthesis occurs mainly in the mitochondria, but there also exists an alternative synthesis route for CDP-diacylglycerol that takes place in the endoplasmic reticulum. This second route may supplement this pathway. All membrane-localized enzymes are coloured dark green in the image. First, dihydroxyacetone phosphate (or glycerone phosphate) from glycolysis is used by the cytosolic enzyme glycerol-3-phosphate dehydrogenase [NAD(+)] to synthesize sn-glycerol 3-phosphate. Second, the mitochondrial outer membrane enzyme glycerol-3-phosphate acyltransferase esterifies an acyl-group to the sn-1 position of sn-glycerol 3-phosphate to form 1-acyl-sn-glycerol 3-phosphate (lysophosphatidic acid or LPA). Third, the enzyme 1-acyl-sn-glycerol-3-phosphate acyltransferase converts LPA into phosphatidic acid (PA or 1,2-diacyl-sn-glycerol 3-phosphate) by esterifying an acyl-group to the sn-2 position of the glycerol backbone. PA is then transferred to the inner mitochondrial membrane to continue cardiolipin synthesis. Fourth, magnesium-dependent phosphatidate cytidylyltransferase catalyzes the conversion of PA into CDP-diacylglycerol. Fifth, CDP-diacylglycerol--glycerol-3-phosphate 3-phosphatidyltransferase synthesizes phosphatidylglycerophosphate (PGP). Sixth, phosphatidylglycerophosphatase and protein-tyrosine phosphatase dephosphorylates PGP to form phosphatidylglycerol (PG). Last, cardiolipin synthase catalyzes the synthesis of cardiolipin by transferring a phosphatidyl group from a second CDP-diacylglycerol to PG. It requires a divalent metal cation cofactor.

References
PMID 16678169, PMID 21173190, PMID 22409430, PMID 18238778, PMID 24549054, PMID 7772607, PMID 14702039, PMID 17974005